Pyrimidine synthesis in Pseudomonas fluorescens PfO-1
Subsystem of AGORA 1.03 Pseudomonas fluorescens PfO-1, a genome-scale metabolic model of Pseudomonas fluorescens PfO-1. It holds 11 reactions and 19 genes.

1. Carbamoyl-Phosphate Synthase (Glutamine-Hydrolysing) (CBPS), EC 6.3.5.5
   2 ATP + L-glutamine + Water + Bicarbonate => 2 ADP + Carbamoyl phosphate + L-glutamate(1-) + 2 proton + hydrogenphosphate  (cytosol)
   Genes: 205922.3.peg.823 or 205922.3.peg.824

2. aspartate carbamoyltransferase (ASPCT), EC 2.1.3.2
   L-aspartate(1-) + Carbamoyl phosphate => N-Carbamoyl-L-aspartate + proton + hydrogenphosphate  (cytosol)
   Genes: 205922.3.peg.4982

3. Dihydroorotase (DHORTS), EC 3.5.2.3
   (S)-dihydroorotate + Water <=> N-Carbamoyl-L-aspartate + proton  (cytosol)
   Genes: 205922.3.peg.4677 or 205922.3.peg.4983 or 205922.3.peg.5502

4. CTP Synthase (Glutamine) (CTPS2), EC 6.3.4.2
   ATP + L-glutamine + Water + UTP => ADP + CTP + L-glutamate(1-) + 2 proton + hydrogenphosphate  (cytosol)
   Genes: 205922.3.peg.1176 or 205922.3.peg.4922

5. dihydoorotic acid dehydrogenase (quinone8) (DHORD2)
   (S)-dihydroorotate + Ubiquinone-8 => Orotate + Ubiquinol-8  (cytosol)
   Genes: 205922.3.peg.1887

6. Orotidine-5-phosphate pyrophosphate phosphoribosyltransferase (OROTPT)
   Orotate + 5-Phospho-alpha-D-ribose 1-diphosphate => Orotidine 5-phosphate + Diphosphate  (cytosol)
   Genes: 205922.3.peg.4202

7. Orotidine-5-Phosphate Decarboxylase (OMPDC), EC 4.1.1.23
   proton + Orotidine 5-phosphate => carbon dioxide + UMP  (cytosol)
   Genes: 205922.3.peg.4454

8. dihydroorotic acid (menaquinone-8) (DHORD5)
   (S)-dihydroorotate + Menaquinone 8 => Menaquinol 8 + Orotate  (cytosol)
   Genes: 205922.3.peg.1887

9. thymidine kinase GTPThymidine (TMDK2)
   GTP + Thymidine => dTMP + GDP + proton  (cytosol)

10. Uridine Kinase (ATP:Uridine) (URIK1), EC 2.7.1.213, 2.7.1.48
   ATP + Uridine => ADP + proton + UMP  (cytosol)

11. yUMP synthetase (YUMPS)
   alpha-D-Ribose 5-phosphate + uracil <=> Water + Pseudouridine 5-phosphate  (cytosol)
   Genes: (g.353.peg.5053 and g.353.peg.1450) or (g.353.peg.3143 and g.353.peg.4046 and g.353.peg.5666 and g.353.peg.4111 and g.353.peg.598 and g.353.peg.857)